One subsystem of Penicillium nalgiovense (RamanLab/Metabolic-Modelling-of-the-ISS-Microbiome), a genome-scale metabolic model of Penicillium nalgiovense: 7 reactions and 14 genes.
The model file names no subsystems; reactions are grouped by the subsystem or pathway that their identifiers have in BiGG, VMH, KEGG or MetaCyc, so a group may be only a fragment of its pathway.

- D-Glyceraldehyde + NADH -> Glycerol + NAD in the cytosol. NAD-dependent alcohol dehydrogenase (EC 1.1.1.-, 1.1.1.21, 1.1.1.72, 1.1.1.1), encoded by PENNAL_c0002G03344 and PENNAL_c0055G10573 and PENNAL_c0019G11662 and PENNAL_c0023G00563.
- Glycerol + NAD -> Glycerone + NADH in the cytosol. glycerol:NAD+ 2-oxidoreductase (EC 1.1.1.6), encoded by PENNAL_c0036G07433.
- Glycerone + NADPH -> Glycerol + NADP in the cytosol. glycerol dehydrogenase (NADP) (EC 1.1.1.156), encoded by PENNAL_c0001G09538 and PENNAL_c0039G07634.
- ATP + Glycerol -> ADP + Glycerol-3-phosphate in the cytosol. ATP:glycerol 3-phosphotransferase (EC 2.7.1.30), encoded by PENNAL_c0001G07336 and PENNAL_c0071G10515.
- Glycerol-3-phosphate + H2O -> Glycerol + Phosphate in the cytosol. sn-glycerol-3-phosphate phosphohydrolase (EC 3.1.3.21), encoded by PENNAL_c0003G09961.
- D-Glyceraldehyde + NADPH -> Glycerol + NADP in the cytosol. Glycerol:NADP+ oxidoreductase (EC 1.1.1.21, 1.1.1.372, 1.1.1.72, 1.1.1.2), encoded by PENNAL_c0002G11461 and PENNAL_c0011G04635 and PENNAL_c0082G09124 and PENNAL_c0029G08136.
- Galactose + MGDG -> H2O + DGDG in the cytosol. Digalactosyl-diacylglycerol galactohydrolase (EC 3.2.1.22), no gene assigned.

Subsystem: Glycerolipid metabolism